EMBL GEMs Bacillus subtilis subsp subtilis str 168: Valine, leucine, and isoleucine metabolism
Organism: Bacillus subtilis subsp subtilis str 168
19 reactions and 16 genes.
The model file names no subsystems; reactions are grouped by the subsystem or pathway that their identifiers have in BiGG, VMH, KEGG or MetaCyc, so a group may be only a fragment of its pathway.

- H2O + (S)-3-Hydroxyisobutyryl-CoA => CoA + H+ + 3-Hydroxy-2-methylpropanoate in the cytosol. 3-hydroxyisobutyryl-CoA hydrolase (EC 3.1.2.4), no gene assigned.
- H+ + 2 Pyruvate => (S)-2-Acetolactate + CO2 in the cytosol. Acetolactate synthase (EC 2.2.1.6), encoded by NP_391482.2 or (NP_390708.2 and NP_390709.1).
- (R)-2,3-Dihydroxy-3-methylbutanoate + NADP+ <=> (S)-2-Acetolactate + H+ + NADPH in the cytosol. Ketol-acid reductoisomerase (2,3-dihydroxy-3-methylbutanoate) (EC 1.1.1.86), encoded by NP_390707.1.
- O2 + 2 Isobutyryl-CoA => 2 H2O + 2 2-Methylprop-2-enoyl-CoA in the cytosol. Acyl CoA dehydrogenase  isobutyryl CoA (EC 1.3.99.2), encoded by NP_388333.1 or NP_389708.1 or NP_391161.1.
- (R)-2,3-Dihydroxy-3-methylbutanoate => 3-Methyl-2-oxobutanoate + H2O in the cytosol. Dihydroxy-acid dehydratase (2,3-dihydroxy-3-methylbutanoate) (EC 4.2.1.9), encoded by NP_390070.2.
- 3-Methyl-2-oxobutanoate + Acetyl-CoA + H2O => 3-Carboxy-3-hydroxy-4-methylpentanoate + CoA + H+ in the cytosol. 2-isopropylmalate synthase (EC 2.3.3.13), encoded by NP_390706.1.
- 2-Isopropylmaleate + H2O <=> 3-Carboxy-3-hydroxy-4-methylpentanoate in the cytosol. 2-isopropylmalate hydratase (EC 4.2.1.33), encoded by NP_390703.1 and NP_390704.1.
- H2O + NAD+ + L-Valine <=> 3-Methyl-2-oxobutanoate + H+ + NADH + Ammonium in the cytosol. Valine dehydrogenase (EC 1.4.1.23, 1.4.1.9), encoded by NP_390288.1.
- 2-Oxoglutarate + L-Valine <=> 3-Methyl-2-oxobutanoate + L-Glutamate in the cytosol. Valine transaminase (EC 2.6.1.6), encoded by NP_388121.1 or NP_391734.2.
- 2-Oxoglutarate + L-Isoleucine <=> (S)-3-Methyl-2-oxopentanoate + L-Glutamate in the cytosol. Isoleucine transaminase (EC 2.6.1.42), encoded by NP_388121.1 or NP_391734.2.
- 2-Oxoglutarate + L-Leucine <=> 4-Methyl-2-oxopentanoate + L-Glutamate in the cytosol. Leucine transaminase (EC 2.6.1.67), encoded by NP_388121.1 or NP_391734.2.
- H2O + L-Leucine + NAD+ <=> 4-Methyl-2-oxopentanoate + H+ + NADH + Ammonium in the cytosol. L leucine dehydrogenase (EC 1.4.1.9), encoded by NP_390288.1.
- 3-Carboxy-2-hydroxy-4-methylpentanoate + NAD+ => 3-Carboxy-4-methyl-2-oxopentanoate + H+ + NADH in the cytosol. 3-isopropylmalate dehydrogenase (EC 1.1.1.85), encoded by NP_390705.2.
- 3-Carboxy-4-methyl-2-oxopentanoate + H+ => 4-Methyl-2-oxopentanoate + CO2 in the cytosol. 2-Oxo-4-methyl-3-carboxypentanoate decarboxylation (EC 1.1.1.85), spontaneous (no gene).
- 3-Carboxy-2-hydroxy-4-methylpentanoate <=> 2-Isopropylmaleate + H2O in the cytosol. 3-isopropylmalate dehydratase (EC 4.2.1.33), encoded by NP_390703.1 and NP_390704.1.
- L-Threonine => 2-Oxobutanoate + Ammonium in the cytosol. L-threonine deaminase (EC 4.3.1.19), encoded by NP_390060.1.
- 2-Oxobutanoate + H+ + Pyruvate => (S)-2-Aceto-2-hydroxybutanoate + CO2 in the cytosol. 2-aceto-2-hydroxybutanoate synthase (EC 2.2.1.6), encoded by NP_391482.2 or (NP_390708.2 and NP_390709.1).
- (S)-2-Aceto-2-hydroxybutanoate + H+ + NADPH <=> (R)-2,3-Dihydroxy-3-methylpentanoate + NADP+ in the cytosol. Ketol-acid reductoisomerase (2-Acetolactate) (EC 1.1.1.86), encoded by NP_390707.1.
- (R)-2,3-Dihydroxy-3-methylpentanoate => (S)-3-Methyl-2-oxopentanoate + H2O in the cytosol. Dihydroxy-acid dehydratase (2,3-dihydroxy-3-methylpentanoate) (EC 4.2.1.9), encoded by NP_390070.2.